bin_31_metaspades (gzampieri/coco_paper): Exchange and demand reactions
Organism: an organism or community that the file does not name
174 reactions.

Boundary reactions, extracellular space, both ways: (S)-Propane-1,2-diol; D-Glucose; H2O; H+; Bicarbonate; 2-Phosphoglycolate; 3,4-Dihydroxybenzoate; L-Leucine; 3 Hydroxyphenylacetic acid; 3-Methylbutanoic acid; L-Alanine; 4-Hydroxy-L-threonine; Chloride; L-Arabinose; L Arabinitol; 4-Aminobutanoate; Acetaldehyde; Acetate; Choline; Phosphate; Riboflavin; R Acetoin; Inosine; Ammonium; Adenine; D-Alanyl-D-alanine; D-Alanine; L-Glutamine; L-Serine; L-Threonine; L-Arginine; Allantoin; AMP; Cys-Gly; Maltose; Maltotriose; N-Acetyl-D-glucosamine(anhydrous)N-Acetylmuramic acid; D Arabinose; Fe3+; L-Lysine; Ornithine; L-Aspartate; Potassium; L-Proline; Cellobiose; Methanol; Butyrate (n-C4:0); Benzoate; Calcium; 1,5-Diaminopentane; Choline sulfate; Citrate; Magnesium; Mn2+; Co2+; Zinc; Succinate; Formate; Cold adapted KDO(2)-lipid (A); Oxalate; CMP; CO2; Cu2+; O2; L-Glutamate; Diacetyl; Deoxyadenosine; DAMP; DCMP; 2-Dehydro-3-deoxy-D-gluconate; DGMP; Deoxyguanosine; Dihydroxyacetone; D-Lactate; Deoxyribose; DTMP; Phosphoethanolamine KDO(2)-lipid (A); Ethanol; H2; Fe2+; Enterochelin; Fe-enterobactin; Folate; L-Fucose; D-Galactose; D-Galactonate; Galactomannan(n=4 repeat units mannose, alpha-1,4 man); Galactomannan(n=6 repeat units mannose, alpha-1,4 man); Galactitol; D-Gluconate; Glucomannan (n=4 repeat units, glc beta-1,4 man); Glucomannan (n=6 repeat units, glc beta-1,4 man); D Gluconate; D-Glucuronate; Beta-1,3/1,4-glucan (Barley, n=6, Glc beta1->3,4 Glc); Beta-1,3/1,4-glucan (Barley, n=4, Glc beta1->3,4 Glc); Glycerol 3-phosphate; Glycine betaine; Glycolate; Glycerol; GMP; Guanosine; Guanine; Hydrogen sulfide; L-Histidine; 4-Hydroxyphenylacetate; Hypoxanthine; Indole 3 acetaldehyde; L-Isoleucine; IMP; Myo-Inositol; KDO(2)-lipid IV(A); Alpha L Arabinan; Lactose; KDO(2)-lipid (A); L-Lactate; Laminaribiose; Laminarin (n=30 repeat units, beta -1,3 glc); L-Lyxose; Maltoheptaose; Maltohexaose; Maltopentaose; Maltotetraose; Two linked disacharide pentapeptide murein units (uncrosslinked, middle of chain); Two disacharide linked murein units, pentapeptide crosslinked tetrapeptide (A2pm->D-ala) (middle of chain); Three disacharide linked murein units (pentapeptide crosslinked tetrapeptide (A2pm->D-ala) tetrapeptide corsslinked tetrapeptide (A2pm->D-ala)) (middle of chain); Two disacharide linked murein units, tetrapeptide corsslinked tetrapeptide (A2pm->D-ala) (middle of chain); Three disacharide linked murein units (tetrapeptide crosslinked tetrapeptide (A2pm->D-ala) & tetrapeptide corsslinked tetrapeptide (A2pm->D-ala)) (middle of chain); Two linked disacharide pentapeptide and tetrapeptide murein units (uncrosslinked, middle of chain); Two linked disacharide tetrapeptide murein units (uncrosslinked, middle of chain); Two linked disacharide tetrapeptide and tripeptide murein units (uncrosslinked, middle of chain); Two linked disacharide pentapeptide and tripeptide murein units (uncrosslinked, middle of chain); Melibiose; L-Methionine; L Methionine S oxide; D-Mannitol; Undecaprenyl-diphospho-N-acetylmuramoyl-(N-acetylglucosamine)-L-ala-D-glu-meso-2,6-diaminopimeloyl-D-ala-D-ala; Nitrite; UMP; Nitrate; Nitric oxide; Propionate (n-C3:0); Putrescine; Pyridoxine; Pyruvate; Sulfate; L-Valine; Raffinose; Spermidine; Urea.

Boundary reactions, extracellular space, both ways: D-Ribose; L-Rhamnose; Salmochelin-S4-Fe-III; Salmochelin-S4; D-Sorbitol; Sulfite; Sulfur; Thiamin; Thymidine; Toluene; Trehalose; Thiosulfate; Uracil; Xanthine; Xanthosine 5'-phosphate; Xanthosine; Xylan (12 backbone units, 3 glcur side chain); Xylan (4 backbone units, 1 glcur side chain); Xylan (8 backbone units, 2 glcur side chain); Xylotriose; D-Xylose; Xylobiose.

Boundary reactions, cytosol, leaves the system: 5'-deoxyribose; Lipoate (protein bound).